1316414.3 (emmamglass/PATHGENN): Reactions with no subsystem
Organism: Enterococcus sp. HSIEG1
110 reactions and 166 genes.
Identifiers like ecas:ECBG_00698 are KEGG genes, often of other species, which seem to stand in for this genome's matching genes.

reaction | equation | compartment | EC | gene rule | PMID
rxn15078_c: 6-Phospho-Beta-D-Glucosyl-(1->4)-D-Glucose 6-Phosphoglucohydrolase | cellobiose 6-phoshate + H2O ⇌ beta-D-Glucose + beta-D-Glucose 6-phosphate | cytosol | 3.2.1.86 | ecas:ECBG_00698 or ega:AL523_09740 or ecas:ECBG_01291 or ega:AL523_05890 or ega:AL523_05815 or eth:CK496_09260 or ecas:ECBG_00699 or ehr:EHR_05965 or ecas:ECBG_00599 or ecas:ECBG_01207 or ecas:ECBG_01295 or ess:ATZ33_16205 or sga:GALLO_0155 or lgz:NCTC10812_00685 or ecas:ECBG_02450 or egv:EGCR1_15155 or bpj:B2904_orf318 or vao:FA707_02180 or sof:NCTC11214_02786 or ecas:ECBG_02446 or eft:M395_03045 or egv:EGCR1_10420 or marr:BKP56_05525 or eth:CK496_02165 or csh:Closa_2055 or marr:BKP56_10905 | -
rxn15724_c: R08125 | Fructoselysine 6-phosphate + H2O ⇌ D-Lysine + beta-D-Glucose 6-phosphate | cytosol | 3.5.-.- | apak:AP3564_15370 or efu:HMPREF0351_12884 | -
rxn06522_c: Monocarboxylic acid amide amidohydrolase | Monocarboxylic acid amide + H2O ⇌ Carboxylic acid + NH3 | cytosol | 3.5.1.4 | mmw:Mmwyl1_0451 or ecas:ECBG_02729 or lagg:B0E33_10030 or fbt:D770_25305 or vei:Veis_0353 | -
rxn34626_c: (S)-2-Acetolactate pyruvate-lyase (carboxylating) | 2-Hydroxyethyl-ThPP + Pyruvate ⇌ TPP + (2S)-2-hydroxy-2-methyl-3-oxobutanoate | cytosol | 2.2.1.6 | ega:AL523_05965 or ecas:ECBG_01826 or ega:AL523_10260 or ecas:ECBG_01827 | -
rxn31792_c: (S)-2-Aceto-2-hydroxybutanoate pyruvate-lyase (carboxylating) | 2-Oxobutyrate + 2-Hydroxyethyl-ThPP ⇌ 2-Aceto-2-hydroxybutanoate + TPP | cytosol | 2.2.1.6 | ega:AL523_05965 or ecas:ECBG_01826 or ega:AL523_10260 or ecas:ECBG_01827 | -
rxn33391_c: 2-Acetolactate pyruvate-lyase (carboxylating) | Pyruvate + 2-Hydroxyethyl-ThPP ⇌ TPP + ALCTT | cytosol | 2.2.1.6 | ega:AL523_05965 or ecas:ECBG_01826 or ega:AL523_10260 or ecas:ECBG_01827 | -
rxn02875_c: N-Acetylmuramoyl-Ala amidohydrolase | N-Acetylmuramoyl-Ala + H2O ⇌ N-Acetyl-D-muramoate + L-Alanine | cytosol | 3.5.1.28 | vac:E4Z98_09110 or tkr:C7K43_00950 or cno:NT01CX_2157 or gsa:FOC50_01285 or bcq:BCQ_2919 or got:AXE85_03085 or cth:Cthe_0605 or roc:HF520_02550 or bmq:BMQ_3037 or stc:str2006 or cdj:BFC22_03470 | -
protein_rxn: Protein biosynthesis | 0.05 L-Tryptophan + 0.5 L-Alanine + 0.25 L-Arginine + 0.5 L-Asparagine + 0.5 L-Aspartate + 0.05 L-Cysteine + 0.25 L-Glutamine + 0.5 L-Glutamate + 0.5 Glycine + 0.05 L-Histidine + 0.5 L-Isoleucine + 0.5 L-Leucine + 0.5 L-Lysine + 0.25 L-Methionine + 0.5 L-Phenylalanine + 0.25 L-Proline + 0.5 L-Serine + 0.5 L-Threonine + 0.25 L-Tyrosine + 0.5 L-Valine + H2O + 20 ATP → Protein biosynthesis + 20 ADP + 20 Phosphate | cytosol | - | - | -
biomass_GmPos: Biomass Reaction | 0.4 Protein biosynthesis + 0.15 RNA transcription + 0.05 DNA replication + 0.05 Lipid + 0.2 Cell Wall polymer + 0.2 Cofactor Pool + 20 H2O + 20 ATP → Biomass + 20 ADP + 20 Phosphate | cytosol | - | - | -
rxn31476_c: R05617_c | 14 Farnesylfarnesylgeraniol + 37 1-4-Dihydroxy-2-naphthoate ⇌ 47 2dmmq7 + 27 CO2 + 14 PPi + 135 H+ | cytosol | - | ecas:ECBG_03005 or ecas:ECBG_01222 | -
rxn26310_c: Pled | 2 GTP ⇌ cdiGMP + 2 PPi + 2 H+ | cytosol | 2.7.7.65 | tjr:TherJR_1765 or mhor:MSHOH_2111 or ctc:CTC_01837 or nap:C3L23_05350 or amr:AM1_C0365 or arac:E0W69_007880 or mgm:Mmc1_2943 or eaa:I862_02625 or kst:KSMBR1_1896 or mfla:GO485_06605 or dau:Daud_0377 or blr:BRLA_c033710 or gba:J421_2715 | -
rxn26073_c: Phosphodiesterase (Misleading) | H2O + cdiGMP ⇌ 5'-Phosphoguanylyl(3'->5')guanosine + H+ | cytosol | 3.1.4.52 | salh:HMF8227_02526 | -
rxn33497_c: Fructokinase | ATP + D-Fructose ⇌ D-fructose-6-phosphate + ADP + H+ | cytosol | 2.7.1.1, 2.7.1.4 | emu:EMQU_2663 or efm:M7W_1103 | -
rxn15882_c: ATP:N-acetyl-D-glucosamine 1-phosphotransferase | ATP + N-Acetyl-beta-D-glucosamine ⇌ 2-acetamido-2-deoxy-1-O-phosphonato-alpha-D-glucopyranose + ADP + H+ | cytosol | 2.7.1.162 | mro:MROS_1678 or metg:HT051_00430 | -
rxn06429_c: NADH:(quinone-acceptor) oxidoreductase | Vitamin K + NADH + H+ ⇌ Reduced Vitamin K + NAD | cytosol | 1.6.5.2 | bcz:BCE33L3128 or puf:UFO1_3553 | -
rxn32605_c: dTDPglucose 4-epimerase | dTDPglucose ⇌ dTDP-galactose | cytosol | 5.1.3.2 | eav:EH197_18825 or ecas:ECBG_01857 or baco:OXB_0094 | -
rxn33241_c: O3-Acetyl-L-serine acetate-lyase (adding hydrogen sulfide) | H2S2O3 + O-Acetyl-L-serine + trdrd ⇌ L-Cysteine + Acetate + H+ + Sulfite + trdox | cytosol | 2.5.1.47, 2.5.1.49 | ess:ATZ33_12025 or pfla:Pflav_073950 or csr:Cspa_c17650 or tpi:TREPR_0229 or ega:AL523_13295 | -
rxn06694_c: Acetate:citrate-(pro-3S)-lyase(thiol-form) ligase (AMP-forming) | Citrate (pro-3S)-lyase (thiol form) + ATP + Acetate ⇌ Citrate (pro-3S)-lyase (acetyl form) + PPi + AMP + H+ | cytosol | 6.2.1.22 | tkr:C7K43_00610 or vpi:BW732_10135 | -
rxn00265_c: Citrate Oxaloacetate-Lyase (Forming Acetate From The Pro-S Carboxymethyl Group Of Citrate) | Citrate ⇌ Acetate + Oxaloacetate | cytosol | 4.1.3.6 | vpi:BW732_10145 or vpi:BW732_10150 or smu:SMU_1019 | -
rxn16317_c: acetate:[acyl-carrier-protein] ligase (AMP-forming) | ATP + Acetate + ACP ⇌ PPi + AMP + H+ + Acetyl-ACP | cytosol | 6.2.1.35 | - | -
rxn31408_c: Hydrogen Sulfide Nadp Oxidoreductase | 3 H2O + NADP + H2S ⇌ NADPH + 5 H+ + Sulfite | cytosol | - | rpc:RPC_0660 or kko:Kkor_0726 | -
rxn05256_c: Amp,Sulfite:Thioredoxin-Disulfide Oxidoreductase(Adenosine-5'-Phosphosulfate-Forming) | APS + trdrd ⇌ AMP + H+ + Sulfite + trdox | cytosol | 1.8.4.10 | - | -
rxn32907_c: O-Succinylhomoserine (Thiol)-Lyase | L-Cysteine + O-Succinyl-L-homoserine → Cystathionine + Succinate + H+ | cytosol | 2.5.1.48 | ega:AL523_16470 | -
rxn09180_c: protoporphyrinogen oxidase (anaerobic) | 3 Fumarate + ProtoporphyrinogenIX ⇌ 3 Succinate + Protoporphyrin | cytosol | 1.3.3.4 | - | -
rxn13893_c: protoporphyrinogen oxidase anaerobic | ProtoporphyrinogenIX ⇌ 6 H+ + Protoporphyrin | cytosol | - | - | -
rxn28460_c: Protoporphyrinogen oxidase | 3 O2 + 6 H+ + ProtoporphyrinogenIX ⇌ 6 H2O + Protoporphyrin | cytosol | 1.3.3.4 | - | -
rxn16581_c: GDP-mannose:D-Glc-beta-(1->4)-Glc-alpha-1-diphospho-ditrans,octacis-undecaprenol 3-alpha-mannosyltransferase | D-Glc-beta-(1->4)-Glc-alpha-1-diphospho-ditrans,octacis-undecaprenol + GDP-mannose ⇌ D-Man-alpha-(1->3)-D-Glc-beta-(1->4)-D-Glc-alpha-1-diphospho-ditrans,octacis-undecaprenol + GDP | cytosol | 2.4.1.252 | agw:QT03_C0001G0581 | -
rxn15875_c: acetyl-CoA:phosphinothricin N-acetyltransferase | L-2-Amino-4-(hydroxymethylphosphinyl)butanoate + Acetyl-CoA ⇌ N-Acetylphinothricin + CoA + H+ | cytosol | 2.3.1.183 | ag:CAA35093 | -
rxn14132_c: [enzyme]-S-sulfanylcysteine:tRNA-uridine sulfurtransferase(ATP-hydrolysing) | tRNA uridine + C15812 + ATP ⇌ tRNA containing s2U + C15811 + PPi + AMP | cytosol | 2.8.1.4 | ecas:ECBG_01534 | -
rxn03372_c: ATP:adenylylsulfate 3'-phosphotransferase | Adenylylselenate + ATP ⇌ 3'-Phosphoadenylylselenate + ADP + H+ | cytosol | 2.7.1.25 | gur:Gura_3828 or rpd:RPD_1153 or pmob:HG718_01310 or ksc:CD178_02331 or fer:FNB15_04195 | -
rxn16221_c: CTP:tRNA cytidylyltransferase | CTP + tRNA with a 3' cytidine ⇌ tRNA with a 3' CC + PPi + H+ | cytosol | 2.7.7.72 | ecas:ECBG_01835 or ega:AL523_10300 or jda:BW727_100661 | -
rxn16223_c: ATP:tRNA adenylyltransferase | tRNA with a 3' CC + ATP ⇌ tRNA with a 3' CCA end + PPi + H+ | cytosol | 2.7.7.72 | ecas:ECBG_01835 or ega:AL523_10300 or jda:BW727_100661 | -
rxn35518_c: Aconitate Hydratase, Glyoxysome | Citrate ⇌ Isocitrate | cytosol | 4.2.1.3 | ecas:ECBG_01452 | -
rxn15833_c: 2-dehydro-L-idonate:NADP+ 5-oxidoreductase | 2-Dehydro-D-galactonate + NADP ⇌ 2,5-diketo-D-gluconate + NADPH + H+ | cytosol | 1.1.1.274 | sro:Sros_7952 or coc:Coch_1297 or cai:Caci_1160 or kqi:F1D05_18510 or por:APT59_01105 or wcf:C6P13_01840 or strc:AA958_28790 | -
rxn34191_c: Acylphosphatase | 1,3-Bisphospho-D-glycerate + H2O → Phosphate + H+ + 3-Phosphoglycerate | cytosol | 3.6.1.7 | ega:AL523_10515 | -
rxn08521_c: Reduced-Riboflavin:Nad+ Oxidoreductase | NADH + 2 H+ + Riboflavin ⇌ Reduced riboflavin + NAD | cytosol | 1.5.1.30, 1.5.1.41 | ljf:FI9785_1677 or lje:BUE77_07795 | -
rxn08458_c: Fadh2:Nad+ Oxidoreductase | FAD + NADH + H+ ⇌ FADH2 + NAD | cytosol | 1.5.1.37 | ljf:FI9785_1677 or lje:BUE77_07795 | -
rxn34789_c: glutathione-disulfide reductase | NADH + H+ + Oxidized glutathione ⇌ NAD + 2 GSH | cytosol | 1.8.1.7 | llm:llmg_2331 or ecas:ECBG_02998 or egv:EGCR1_05655 | -
rxn03094_c: Glycodeoxycholate amidohydrolase | Glycodeoxycholate + H2O ⇌ Deoxycholate + Glycine | cytosol | 3.5.1.24 | cbb:CLD_2374 or efm:M7W_1078 | -
rxn03095_c: Taurodeoxycholate amidohydrolase | Taurodeoxycholate + H2O ⇌ Taurine + Deoxycholate | cytosol | 3.5.1.24 | cbb:CLD_2374 or efm:M7W_1078 | -
rxn32810_c: 3'(2'),5'-BISPHOSPHATE-NUCLEOTIDASE-RXN | Adenosine 3-5-bisphosphate + H2O → Phosphate + AMP | cytosol | 3.1.3.7 | lpx:ASU28_05625 or ega:AL523_01690 or apoc:APORC_0278 or dat:HRM2_10850 or pdh:B9T62_09705 | -
rxn34775_c: Melibiose Galactohydrolase (Glc-A) | H2O + Melibiose ⇌ Galactose + ALPHA-D-GLUCOSE | cytosol | - | jeh:EJN90_02040 or ega:AL523_16740 or ecas:ECBG_00361 or ega:AL523_16255 | -
rxn29965_c: B-Galactosidase | Galactose + D-Glucose → LACT + H2O | cytosol | 3.2.1.108, 3.2.1.23 | tsc:TSC_c19250 or lrs:PX52LOC_03356 or grc:GI584_08315 or alus:STSP2_02529 or pmw:B2K_29645 | -
rxn16788_c: 4-O-beta-D-mannopyranosyl-D-glucopyranose:phosphate alpha-D-mannosyltransferase | D-Mannose1-phosphate + ALPHA-D-GLUCOSE → (Glc)1 (Man)1 + Phosphate | cytosol | 2.4.1.281 | ppol:X809_40745 | -
rxn31397_c: Methanol Hydrogen Peroxide Oxidoreductase | Methanol + H2O2 → Formaldehyde + 2 H2O | cytosol | 1.11.1.21, 1.11.1.6, 1.11.1.7 | rsa:RSal33209_0845 | -
rxn03282_c: rxn03282 | 5beta-Cholestane-3alpha,7alpha,26-triol + NAD ⇌ 3alpha,7alpha-Dihydroxy-5beta-cholestan-26-al + NADH + H+ | cytosol | 1.1.1.1 | efi:OG1RF_10106 or reh:H16_B1699 | -
rxn04418_c: ferreirin:NADP+ oxidoreductase | Dehydroferreirin + NADPH + 2 H+ ⇌ Ferreirin + NADP | cytosol | 1.3.1.45 | pmar:B0X71_13215 | -
rxn38078_c: Dihydrolipoamide Dehydrogenase | Dihydrolipoamide + NAD ⇌ NADH + H+ + Lipoamide | cytosol | 1.8.1.4 | mbov:MBVG596_0232 or ecas:ECBG_02161 | -
rxn38276_c: PYRUVATEDECARB-RXN | Lipoamide + Pyruvate + H+ → S-Acetyldihydrolipoamide + CO2 | cytosol | 1.2.4.1 | ecas:ECBG_02159 or ecas:ECBG_02158 | -
rxn30541_c: 3-Methyl-2-Oxobutanoate:Lipoamide Oxidoreductase(Decarboxylating And Acceptor-2-Methylpropanoylating) | H+ + 3-Methyl-2-oxobutanoate + Lipoamide → S-(2-Methylpropionyl)-dihydrolipoamide + CO2 | cytosol | 1.2.4.4 | phm:PSMK_10410 | -
rxn31250_c: 2-oxoisovalerate dehydrogenase, putative / 3-methyl-2-oxobutanoate dehydrogenase, putative / branched-chain alpha-keto acid dehydrogenase E1 alpha subunit, putative | 2-Oxo-3-methylvalerate + H+ + Lipoamide ⇌ S-(2-Methylbutanoyl)-dihydrolipoamide + CO2 | cytosol | 1.2.4.4 | phm:PSMK_10410 | -
rxn01684_c: Purine-Nucleoside:Phosphate Ribosyltransferase | Purine + Ribose 1-phosphate → Nebularine + Phosphate | cytosol | 2.4.2.1 | ega:AL523_06320 or ecas:ECBG_01373 or ecas:ECBG_01372 | -
rxn03264_c: Atp:L-Selenomethione S-Adenosyltransferase | H2O + ATP + Selenomethionine ⇌ Se-Adenosylselenomethionine + Phosphate + PPi + H+ | cytosol | 2.5.1.6 | ecas:ECBG_02256 | -
rxn21936_c: Os03g0599800 protein | UDP-L-arabinofuranose ⇌ UDP-L-arabinose | cytosol | 5.4.99.30 | ega:AL523_00455 or llj:LG36_0201 | -
rxn06485_c: tRNA-guanine:queuine tRNA-ribosyltransferase | Base Q + tRNA guanine ⇌ tRNA queuine + Guanine | cytosol | 2.4.2.29 | psf:PSE_3210 or ega:AL523_07460 | -
rxn02030_c: Acetaldehyde oxime hydro-lyase | Aldoxime ⇌ R-CN + H2O | cytosol | 4.99.1.5 | noh:G5V57_16060 | -
rxn31228_c: Alpha-Amylase, Amy3, Putative / 1,4-Alpha-D-Glucan Glucanohydrolase, Putative | Starch ⇌ Dextrin | cytosol | 3.2.1.1 | ecas:ECBG_00844 | -
rxn37889_c: 1.3.1.10-RXN | Acyl-[acyl-carrier protein] + NADP ⇌ trans-2,3-Dehydroacyl-[acyl-carrier protein] + NADPH + H+ | cytosol | 1.3.1.10, 1.3.1.104, 1.3.1.39 | ecas:ECBG_01055 | -
rxn32425_c: Cyanoglycoside glucohydrolase | Cyanoglycoside + H2O ⇌ Cyanohydrin + D-Glucose | cytosol | 3.2.1.21 | noa:BKM31_32915 or ecas:ECBG_01478 or ecas:ECBG_02445 | -
rxn06869_c: Udp-Glucose:1,2-Diacyl-3-O-(Alpha-D-Glucopyranosyl)-Sn-Glycerol (1->2) Glucosyltransferase | 1,2-Diacyl-3-O-(alpha-D-glucopyranosyl)-sn-glycerol + UDP-glucose ⇌ Glcalpha1->2Glcalpha1->3acyl2Gro + UDP | cytosol | 2.4.1.208 | ega:AL523_14730 | -
rxn15544_c: R05659 | 2-Inosose → D-2,3-Diketo 4-deoxy-epi-inositol + H2O | cytosol | - | mpri:MP3633_2450 | -
rxn15206_c: Cellobiose 2-epimerase | beta-Cellobiose ⇌ D-Glucosyl-D-mannose | cytosol | 5.1.3.11 | ale:AV939_12180 | -
rxn35355_c: Glucose 6-Phosphate Dehydrogenase (G6P-A) | NADP + 6-O-phosphonato-alpha-D-glucopyranose ⇌ NADPH + H+ + 6-phospho-D-glucono-1-5-lactone | cytosol | 1.1.1.49 | ega:AL523_09485 | -
rxn11663_c: 4-(phosphonooxy)threonine:NAD oxidoreductase | NAD + 4-(Phosphonooxy)-threonine → NADH + CO2 + 3-Amino-2-oxopropyl phosphate | cytosol | 1.1.1.262 | rhj:HZY79_12550 | -
rxn04051_c: precorrin-6Y C5,15-methyltransferase (decarboxylating) | Cobalt-precorrin 6B + 2 S-Adenosyl-L-methionine ⇌ Cobalt-precorrin 8 + CO2 + 2 S-Adenosyl-homocysteine + H+ | cytosol | 2.1.1.132 | mjh:JH146_1437 or mem:Memar_0508 | -
rxn33884_c: Cytochrome C Oxidase | 4 Cytochrome c2+ + O2 + 4 H+ ⇌ 4 Cytochrome c3+ + 2 H2O | cytosol | 1.7.2.1, 1.9.3.1 | hhy:Halhy_4875 | -
rxn16485_c: UDP-glucose:ditrans,octacis-undecaprenyl-phosphate glucose phosphotransferase | (2Z,6Z,10Z,14Z,18Z,22Z,26Z,30Z,34E,38E)-3,7,11,15,19,23,27,31,35,39,43-undecamethyltetratetraconta-2,6,10,14,18,22,26,30,34,38,42-undecaen-1-yl phosphate + UDP-glucose ⇌ alpha-D-Glucopyranosyl-diphospho-ditrans,octacis-undecaprenol + UMP | cytosol | 2.7.8.31 | boa:Bovatus_00228 | -
dna_rxn: DNA replication | dATP + 0.5 dCTP + TTP + 0.5 dGTP + 4 ATP + H2O → DNA replication + 4 ADP + 4 Phosphate + PPi | cytosol | - | - | -
cofactor_rxn: Cofactor Pool | 0.005 ABEE + 0.005 Mn2+ + 0.005 Na+ + 0.005 Ca2+ + 0.005 Fe2+ + 0.005 K+ + 0.005 BIOT + 0.005 PAN + 0.005 Pyridoxol + 0.005 Folate + 0.005 Nicotinamide + 0.005 Riboflavin + 0.005 Thiamin + 0.005 Co2+ + 0.005 Mg + 0.005 Cl- + 0.005 Acetyl-CoA + 0.0005 CoA + 0.0005 FAD + 0.005 NAD + 0.005 NADH + 0.005 NADP + 0.005 NADPH + 0.005 ATP + 0.005 ADP + 0.5 Phosphate + 0.005 PPi + 0.005 GTP + 0.005 GDP → Cofactor Pool | cytosol | - | - | -
rxn06744_c: Udp-N-Acetylmuramoyl-L-Alanyl-Gamma-D-Glutamyl-L-Lysyl-D-Alanyl-D-Alanine Carboxypeptidase | H2O + UDP-N-acetylmuramoyl-L-alanyl-D-glutamyl-L-lysyl-D-alanyl-D-alanine ⇌ UDP-N-acetylmuramoyl-L-alanyl-D-glutamyl-L-lysyl-D-alanine + D-Alanine | cytosol | 3.4.17.8 | - | -
rxn14121_c: UDP-N-acetylmuramoyl-L-alanyl-gamma-D-glutamyl-L-lysyl-D-alanyl-D-alanine carboxypeptidase | H2O + UDPMurAc(oyl-L-Ala-D-gamma-Glu-L-Lys-D-Ala-D-Ala) ⇌ D-Alanine + UDP-N-acetylmuramoyl-L-alanyl-D-glutamyl-L-lysyl-D-alanine | cytosol | - | - | -
rxn08295_c: diacylglycerol kinase (n-C14:0) | 1,2-Diacyl-sn-glycerol ditetradecanoyl + ATP ⇌ ADP + 1,2-ditetradecanoyl-sn-glycerol 3-phosphate | cytosol | 2.7.1.107 | - | -
rxn09124_c: Phospholipase A1 (phosphatidate, n-C14:0) (periplasm) | 1,2-ditetradecanoyl-sn-glycerol 3-phosphate + H2O ⇌ Myristic acid + 2-tetradecanoyl-sn-glycerol 3-phosphate + H+ | cytosol | 3.1.1.32 | - | -
rxn08818_c: Lysophospholipase L2 (2-acylglycerophosphotidate, n-C14:0) | H2O + 2-tetradecanoyl-sn-glycerol 3-phosphate ⇌ 2 H+ + Glycerol-3-phosphate + Myristic acid | cytosol | 3.1.1.5 | - | -
rxn09109_c: Phosphatidylglycerol synthase (n-C14:0) | CDP-1,2-ditetradecanoylglycerol + Glycerol-3-phosphate ⇌ Phosphatidylglycerophosphate ditetradecanoyl + CMP | cytosol | 2.7.8.5 | - | -
lipid_rxn: Lipid composition | 0.005 Phosphatidylglycerophosphate dihexadecanoyl + 0.005 Phosphatidylglycerol dioctadecanoyl + 0.005 Diglucosyl-1,2 dipalmitoylglycerol + 0.005 Diglucosyl-1,2 dimyristoylglycerol + 0.005 Monoglucosyl-1,2 dipalmitoylglycerol + 0.005 Monoglucosyl-1,2 dimyristoylglycerol + 0.005 Phosphatidylglycerophosphate ditetradecanoyl → Lipid | cytosol | - | - | -
rxn09111_c: Phosphatidylglycerol synthase (n-C16:0) | CDP-1,2-dihexadecanoylglycerol + Glycerol-3-phosphate ⇌ CMP + Phosphatidylglycerophosphate dihexadecanoyl | cytosol | 2.7.8.5 | - | -
rxn08801_c: Lysophospholipase L1 (2-acylglycerophosphotidate, n-C18:0) (periplasm) | H2O + 1-octadecanoyl-sn-glycerol 3-phosphate ⇌ H+ + Glycerol-3-phosphate + ocdca | cytosol | 3.1.1.5 | - | -
rxn08799_c: Lysophospholipase L1 (2-acylglycerophosphotidate, n-C16:0) (periplasm) | H2O + 1-hexadecanoyl-sn-glycerol 3-phosphate ⇌ 2 H+ + Glycerol-3-phosphate + Palmitate | cytosol | 3.1.1.5 | - | -
rxn09149_c: Phospholipase A2 (phosphatidate, n-C18:0) (periplasm) | 1,2-dioctadecanoyl-sn-glycerol 3-phosphate + H2O ⇌ ocdca + 1-octadecanoyl-sn-glycerol 3-phosphate + 2 H+ | cytosol | 3.1.1.4 | - | -
rxn08307_c: CDP-diacylglycerol synthetase (n-C14:0) | CTP + 1,2-ditetradecanoyl-sn-glycerol 3-phosphate ⇌ PPi + H+ + CDP-1,2-ditetradecanoylglycerol | cytosol | 2.7.7.41 | - | -
rxn35958_c: alcohol dehydrogenase [NAD(P)+] | Fenchyl alcohol + NAD + H+ ⇌ (R)-(+)-Citronellal + NADH | cytosol | 1.1.1.71 | - | -
rxn36479_c: Aldehyde Dehydrogenase [Nad(P)+] | H2O + NADP + (R)-(+)-Citronellal ⇌ NADPH + Decanoate | cytosol | 1.2.1.5 | - | -
rxn10211_c: palmitoyl-1-acylglycerol-3-phosphate O-acyltransferase | 1-hexadecanoyl-sn-glycerol 3-phosphate + Palmitoyl-CoA ⇌ 1,2-dihexadecanoyl-sn-glycerol 3-phosphate + CoA | cytosol | 2.3.1.51 | - | -
rxn34879_c: diacylglycerol kinase (n-C16:0) | 1,2-Diacyl-sn-glycerol dihexadecanoyl + ATP ⇌ ADP + 1,2-dihexadecanoyl-sn-glycerol 3-phosphate | cytosol | 2.7.1.107 | - | -
rxn08202_c: CDP-Diacylglycerol pyrophostatase (n-C16:0) | CDP-1,2-dihexadecanoylglycerol + H2O ⇌ CMP + H+ + 1,2-dihexadecanoyl-sn-glycerol 3-phosphate | cytosol | 3.6.1.26 | - | -
peptidoglycan_rxn: Peptidoglycan synthesis | Undecaprenyl-diphospho-N-acetylmuramoyl-(N-acetylglucosamine)-L-alanyl-gamma-D-glutamyl-L-lysyl-D-alanyl-D-alanine + Undecaprenyl-diphospho-N-acetylmuramoyl--N-acetylglucosamine-L-ala-D-glu-meso-2-6-diaminopimeloyl-D-ala-D-ala + 4 ATP + H2O → generic peptidoglycan (mass) + Bactoprenyl diphosphate + 0.5 D-Alanine + 4 ADP + 4 Phosphate | cytosol | - | - | -
GmPos_cellwall: Gram positive cell wall biosynthesis | 0.05 Teichoic acid + 1.5 generic peptidoglycan (mass) → Cell Wall polymer | cytosol | - | - | -
teichoicacid_rxn: Teichoic acid biosynthesis | N-Acetyl-beta-D-mannosaminyl-1,4-N-acetyl-D- glucosaminyldiphosphoundecaprenol + CDPglycerol → Teichoic acid + CMP | cytosol | - | - | -
rxn10281_c: myristoyl-UDP-glucosyltransferase (monoglucosyl) | UDP-glucose + 1,2-Diacyl-sn-glycerol ditetradecanoyl ⇌ UDP + Monoglucosyl-1,2 dimyristoylglycerol | cytosol | - | - | -
rxn10272_c: myristoyl-UDP-glucosyltransferase (diglucosyl) | UDP-glucose + Monoglucosyl-1,2 dimyristoylglycerol ⇌ UDP + Diglucosyl-1,2 dimyristoylglycerol | cytosol | - | - | -
rna_rxn: RNA transcription | 0.5 CTP + 0.5 UTP + 2 ATP + 0.5 GTP + H2O → RNA transcription + 2 ADP + 2 Phosphate + PPi | cytosol | - | - | -
rxn10280_c: palmitoyl-UDP-glucosyltransferase (monoglucosyl) | UDP-glucose + 1,2-Diacyl-sn-glycerol dihexadecanoyl ⇌ UDP + Monoglucosyl-1,2 dipalmitoylglycerol | cytosol | - | - | -
rxn10271_c: palmitoyl-UDP-glucosyltransferase (diglucosyl) | UDP-glucose + Monoglucosyl-1,2 dipalmitoylglycerol ⇌ UDP + Diglucosyl-1,2 dipalmitoylglycerol | cytosol | - | - | -
rxn41598_c | 40 H2O + 40 ATP + N2 + 12 Reduced-ferredoxins ⇌ 40 ADP + 40 Phosphate + 2 NH3 + 26 H+ + 3 H2 + 12 Oxidized-ferredoxins | cytosol | 1.18.6.2 | - | -
rxn31452_c: Zeta Carotene Hydrogen Donor Oxygen Oxidoreductase | Neurosporene + H2 → zeta-Carotene | cytosol | - | egv:EGCR1_04835 or ega:AL523_15520 or ecas:ECBG_00593 | -
rxn18910_c: Sodium Pump | 2 K+ [extracellular] + H2O [extracellular] + ATP [cytosol] + 3 Na+ [extracellular] ⇌ ADP [cytosol] + Phosphate [cytosol] + H+ [cytosol] + 2 K+ [cytosol] + 3 Na+ [cytosol] | several | 3.6.3.9, 7.2.2.l | - | -
rxn34053_c: Methenyltetrahydrofolate cyclohydrolase | H2O + 5-Methyltetrahydrofolate → 4 H+ + 10-Formyltetrahydrofolate | cytosol | 3.5.4.9 | - | -
rxn18920_c: 4-Aminobenzoate Hydroxylase | O2 + 2 H+ + ABEE + NADH-P-OR-NOP ⇌ H2O + CO2 + p-Aminophenol + NAD(P)+ | cytosol | 1.14.13.27 | - | -
rxn20769_c: Nitric Oxide,Nad(P)H:Oxygen Oxidoreductase | NADH-P-OR-NOP + 2 O2 + 2 NO ⇌ 2 Nitrate + NAD(P)+ + H+ | cytosol | 1.14.12.17 | - | -
rxn16597_c: Nitrite:Nitrite Oxidoreductase | 3 Nitrite ⇌ H2O + H+ + Nitrate + 2 NO | cytosol | 1.7.6.1 | - | -
rxn01346_c: CTP:Sedoheptulose 7-phosphate 1-phosphotransferase | CTP + Sedoheptulose7-phosphate ⇌ H+ + CDP + Sedoheptulose 1,7-bisphosphate | cytosol | 2.7.1.11 | - | -
rxn34705_c: Acetyl-Coa Carboxylase (Biotin-Dependent) | Carboxybiotin-carboxyl-carrier protein + Acetyl-CoA ⇌ Holo-[carboxylase] + Malonyl-CoA | cytosol | 6.4.1.2 | ecas:ECBG_00767 or ecas:ECBG_00768 | -
rxn16368_c: Acetyl-Coa:Malonyl-Coa C-Acetyltransferase (Decarboxylating) | Acetyl-CoA + H+ + Malonyl-CoA ⇌ CoA + CO2 + Acetoacetyl-CoA | cytosol | 2.3.1.194 | - | -
rxn05291_c: B-Ketoacyl Synthetase (Palmitate, N-C16:0) | 14 NADPH + Acetyl-CoA + 20 H+ + 7 Malonyl-CoA → 6 H2O + 14 NADP + 8 CoA + 7 CO2 + Palmitate | cytosol | - | - | -
rxn10029_c: B-Ketoacyl Synthetase (Octadecanoate) | 16 NADPH + Acetyl-CoA + 23 H+ + 8 Malonyl-CoA → 7 H2O + 16 NADP + 9 CoA + 8 CO2 + ocdca | cytosol | - | - | -
rxn05744_c: b-ketoacyl synthetase (n-C14:0) | 12 NADPH + Acetyl-CoA + 17 H+ + 6 Malonyl-CoA → 5 H2O + 12 NADP + 7 CoA + 6 CO2 + Myristic acid | cytosol | - | - | -
rxn34708_c: biotin carboxylase | ATP + H2CO3 + Holo-[carboxylase] ⇌ ADP + Phosphate + H+ + Carboxybiotin-carboxyl-carrier protein | cytosol | 6.3.4.14 | ecas:ECBG_00766 | -
rxn08224_c: cardiolipin hydrolase (periplasm, n-C18:0) | cardiolipin tetraoctadecanoyl + H2O ⇌ 1,2-dioctadecanoyl-sn-glycerol 3-phosphate + Phosphatidylglycerol dioctadecanoyl | cytosol | - | - | -
rxn08231_c: cardiolipin synthase (periplasmic, n-C18:0) | 2 Phosphatidylglycerol dioctadecanoyl ⇌ Glycerol + cardiolipin tetraoctadecanoyl | cytosol | - | - | -

Genes: ecas:ECBG_00767, ecas:ECBG_00768, ecas:ECBG_00698, ega:AL523_09740, ecas:ECBG_01291, ega:AL523_05890, ega:AL523_05815, eth:CK496_09260, ecas:ECBG_00699, ehr:EHR_05965, ecas:ECBG_00599, ecas:ECBG_01207, ecas:ECBG_01295, ess:ATZ33_16205, sga:GALLO_0155, lgz:NCTC10812_00685, ecas:ECBG_02450, egv:EGCR1_15155, bpj:B2904_orf318, vao:FA707_02180, sof:NCTC11214_02786, ecas:ECBG_02446, eft:M395_03045, egv:EGCR1_10420, marr:BKP56_05525, eth:CK496_02165, csh:Closa_2055, marr:BKP56_10905, mmw:Mmwyl1_0451, ecas:ECBG_02729, lagg:B0E33_10030, fbt:D770_25305, vei:Veis_0353, ega:AL523_05965, ecas:ECBG_01826, ega:AL523_10260, ecas:ECBG_01827, vac:E4Z98_09110, tkr:C7K43_00950, cno:NT01CX_2157, gsa:FOC50_01285, bcq:BCQ_2919, got:AXE85_03085, cth:Cthe_0605, roc:HF520_02550, bmq:BMQ_3037, stc:str2006, cdj:BFC22_03470, ecas:ECBG_03005, ecas:ECBG_01222, tjr:TherJR_1765, mhor:MSHOH_2111, ctc:CTC_01837, nap:C3L23_05350, amr:AM1_C0365, arac:E0W69_007880, mgm:Mmc1_2943, eaa:I862_02625, kst:KSMBR1_1896, mfla:GO485_06605, dau:Daud_0377, blr:BRLA_c033710, gba:J421_2715, salh:HMF8227_02526, emu:EMQU_2663, efm:M7W_1103, mro:MROS_1678, metg:HT051_00430, bcz:BCE33L3128, puf:UFO1_3553, tkr:C7K43_00610, vpi:BW732_10135, eav:EH197_18825, ecas:ECBG_01857, baco:OXB_0094, ess:ATZ33_12025, pfla:Pflav_073950, csr:Cspa_c17650, tpi:TREPR_0229, ega:AL523_13295, agw:QT03_C0001G0581, ag:CAA35093, tsc:TSC_c19250, lrs:PX52LOC_03356, grc:GI584_08315, alus:STSP2_02529, pmw:B2K_29645, ecas:ECBG_01534, gur:Gura_3828, rpd:RPD_1153, pmob:HG718_01310, ksc:CD178_02331, fer:FNB15_04195, ecas:ECBG_01835, ega:AL523_10300, jda:BW727_100661, apak:AP3564_15370, efu:HMPREF0351_12884, ecas:ECBG_01452, sro:Sros_7952, coc:Coch_1297, cai:Caci_1160, kqi:F1D05_18510, por:APT59_01105, wcf:C6P13_01840, strc:AA958_28790, ega:AL523_10515, ljf:FI9785_1677, lje:BUE77_07795, llm:llmg_2331, ecas:ECBG_02998, egv:EGCR1_05655, cbb:CLD_2374, efm:M7W_1078, lpx:ASU28_05625, ega:AL523_01690, apoc:APORC_0278, dat:HRM2_10850, pdh:B9T62_09705, rpc:RPC_0660, kko:Kkor_0726, egv:EGCR1_04835, ega:AL523_15520, ecas:ECBG_00593, jeh:EJN90_02040, ega:AL523_16740, ecas:ECBG_00361, ega:AL523_16255, vpi:BW732_10145, vpi:BW732_10150, smu:SMU_1019, rsa:RSal33209_0845, ppol:X809_40745, ega:AL523_16470, efi:OG1RF_10106, reh:H16_B1699, pmar:B0X71_13215, ecas:ECBG_02159, ecas:ECBG_02158, mbov:MBVG596_0232, ecas:ECBG_02161, ega:AL523_06320, ecas:ECBG_01373, ecas:ECBG_01372, ecas:ECBG_02256, ega:AL523_00455, llj:LG36_0201, psf:PSE_3210, ega:AL523_07460, noh:G5V57_16060, ecas:ECBG_00844, ecas:ECBG_00766, ecas:ECBG_01055, noa:BKM31_32915, ecas:ECBG_01478, ecas:ECBG_02445, ega:AL523_14730, phm:PSMK_10410, mpri:MP3633_2450, ale:AV939_12180, ega:AL523_09485, rhj:HZY79_12550, mjh:JH146_1437, mem:Memar_0508, hhy:Halhy_4875, boa:Bovatus_00228